One subsystem of SRR9206234.asm1 (Gibbons-Lab/2021_microbiome_course_data), a genome-scale metabolic model of an organism or community that the file does not name: 15 reactions and 18 genes.
The model file names no subsystems; reactions are grouped by the subsystem or pathway that their identifiers have in BiGG, VMH, KEGG or MetaCyc, so a group may be only a fragment of its pathway.

1. Glucose 6-phosphate dehydrogenase, EC 1.1.1.363, 1.1.1.49
   D-Glucose 6-phosphate + NADP+ <-> 6-phospho-D-glucono-1,5-lactone + H+ + NADPH  (cytosol)
   Genes: k141_7_12

2. 6-phosphogluconolactonase, EC 3.1.1.31
   6-phospho-D-glucono-1,5-lactone + H2O -> 6-Phospho-D-gluconate + H+  (cytosol)
   Genes: k141_7_11 or k141_7_12 or k141_94_267 or k141_94_73

3. 6-phosphogluconate dehydratase, EC 4.2.1.12
   6-Phospho-D-gluconate -> 2-Dehydro-3-deoxy-D-gluconate 6-phosphate + H2O  (cytosol)
   Genes: k141_89_311

4. 2-dehydro-3-deoxy-phosphogluconate aldolase, EC 4.1.2.14, 4.1.2.55
   2-Dehydro-3-deoxy-D-gluconate 6-phosphate -> Glyceraldehyde 3-phosphate + Pyruvate  (cytosol)
   Genes: k141_35_214

5. Transaldolase, EC 2.2.1.2
   Glyceraldehyde 3-phosphate + Sedoheptulose 7-phosphate <-> D-Erythrose 4-phosphate + D-Fructose 6-phosphate  (cytosol)
   Genes: k141_25_201

6. Sedoheptulose 1,7-bisphosphate D-glyceraldehyde-3-phosphate-lyase, EC 4.1.2.13
   Sedoheptulose 1,7-bisphosphate <-> Dihydroxyacetone phosphate + D-Erythrose 4-phosphate  (cytosol)
   Genes: k141_25_256

7. Transketolase, EC 2.2.1.1
   D-Erythrose 4-phosphate + D-Xylulose 5-phosphate <-> D-Fructose 6-phosphate + Glyceraldehyde 3-phosphate  (cytosol)
   Genes: k141_22_20

8. Transketolase, EC 2.2.1.1
   Alpha-D-Ribose 5-phosphate + D-Xylulose 5-phosphate <-> Glyceraldehyde 3-phosphate + Sedoheptulose 7-phosphate  (cytosol)
   Genes: k141_22_20

9. Phosphofructokinase (s7p), EC 2.7.1.11
   ATP + Sedoheptulose 7-phosphate -> ADP + H+ + Sedoheptulose 1,7-bisphosphate  (cytosol)
   Genes: k141_41_20 or k141_89_297

10. Sedoheptulose-bisphosphatase, EC 3.1.3.11, 3.1.3.37
   H2O + Sedoheptulose 1,7-bisphosphate -> Phosphate + Sedoheptulose 7-phosphate  (cytosol)
   Genes: k141_7_41

11. Phosphogluconate dehydrogenase, EC 1.1.1.351, 1.1.1.44
   6-Phospho-D-gluconate + NADP+ -> CO2 + NADPH + D-Ribulose 5-phosphate  (cytosol)
   Genes: k141_7_13

12. Ribulose 5-phosphate 3-epimerase, EC 5.1.3.1
   D-Ribulose 5-phosphate <-> D-Xylulose 5-phosphate  (cytosol)
   Genes: k141_46_8

13. Ribose-5-phosphate isomerase, EC 5.3.1.6
   Alpha-D-Ribose 5-phosphate <-> D-Ribulose 5-phosphate  (cytosol)
   Genes: k141_22_19 or k141_86_25 or k141_89_233

14. Glucose 6 phosphate isomerase, EC 5.1.3.15, 5.3.1.9
   D-Glucose 6-phosphate <-> Beta D glucose 6 phosphate  (cytosol)
   Genes: k141_89_359

15. Beta-D-Glucose-6-phosphate NADP+ 1-oxoreductase, EC 1.1.1.363, 1.1.1.49
   Beta D glucose 6 phosphate + NADP+ -> 6-phospho-D-glucono-1,5-lactone + H+ + NADPH  (cytosol)
   Genes: k141_7_12

Genes: k141_35_214, k141_89_311, k141_25_256, k141_7_12, k141_89_359, k141_7_13, k141_41_20, k141_89_297, k141_7_11, k141_94_267, k141_94_73, k141_46_8, k141_22_19, k141_86_25, k141_89_233, k141_7_41, k141_25_201, k141_22_20

Subsystem: Pentose phosphate pathway